Murein Biosynthesis in an organism or community that the file does not name
Subsystem of P2_G8 (Mvgnu/glyclact), a genome-scale metabolic model of an organism or community that the file does not name. It holds 12 reactions and 8 genes.
The model file names no subsystems; reactions are grouped by the subsystem or pathway that their identifiers have in BiGG, VMH, KEGG or MetaCyc, so a group may be only a fragment of its pathway.

- N-Acetyl-D-mannosamine + H2O + Phosphoenolpyruvate ⇌ N-Acetylneuraminate + Phosphate in the cytosol. N-Acetylneuraminate pyruvate-lyase (EC 2.5.1.56), no gene assigned. Rhea 19273, 19274; KEGG R01804; MetaNetX MNXR95297.
- H2O + Two linked disacharide pentapeptide and tripeptide murein units (uncrosslinked, middle of chain) → D-Alanine + Two linked disacharide tetrapeptide and tripeptide murein units (uncrosslinked, middle of chain) in the periplasm. Murein D,D-carboxypeptidase (murein5p3p) (periplasm) (EC 3.4.16.4), encoded by MBJDDIIC_00096 or MBJDDIIC_01596. MetaNetX MNXR143209.
- 2 Undecaprenyl-diphospho-N-acetylmuramoyl-(N-acetylglucosamine)-L-ala-D-glu-meso-2,6-diaminopimeloyl-D-ala-D-ala [cytosol] → 2 H+ [cytosol] + Two linked disacharide pentapeptide murein units (uncrosslinked, middle of chain) [periplasm] + 2 Undecaprenyl diphosphate [cytosol]. Murein polymerizing transglycosylase, encoded by MBJDDIIC_01167 or MBJDDIIC_01171 or MBJDDIIC_02632 or MBJDDIIC_02908 or (MBJDDIIC_01171 and MBJDDIIC_02965) or (MBJDDIIC_02632 and MBJDDIIC_02965). MetaNetX MNXR143249.
- Two linked disacharide pentapeptide murein units (uncrosslinked, middle of chain) → D-Alanine + Two disacharide linked murein units, pentapeptide crosslinked tetrapeptide (A2pm->D-ala) (middle of chain) in the periplasm. Murein crosslinking transpeptidase 1A:(A2pm->D-ala) (periplasm), encoded by MBJDDIIC_02633. MetaNetX MNXR101426.
- H2O + Two disacharide linked murein units, pentapeptide crosslinked tetrapeptide (A2pm->D-ala) (middle of chain) → D-Alanine + Two disacharide linked murein units, tetrapeptide corsslinked tetrapeptide (A2pm->D-ala) (middle of chain) in the periplasm. Murein D,D-carboxypeptidase (murein5px4p) (periplasm) (EC 3.4.16.4), encoded by MBJDDIIC_00096 or MBJDDIIC_01596. MetaNetX MNXR143206.
- Two linked disacharide pentapeptide murein units (uncrosslinked, middle of chain) → D-Alanyl-D-alanine + Two disacharide linked murein units, pentapeptide corsslinked tripeptide (A2pm->A2pm) (middle of chain) in the periplasm. Murein crosslinking transpeptidase 1B:(A2pm->A2pm) (periplasm), encoded by MBJDDIIC_02633. MetaNetX MNXR143204.
- H2O + Two disacharide linked murein units, pentapeptide corsslinked tripeptide (A2pm->A2pm) (middle of chain) → D-Alanyl-D-alanine + Two disacharide linked murein units, tripeptide crosslinked tripeptide (A2pm->A2pm) (middle of chain) in the periplasm. Murein L,D-carboxypeptidase (murein5px3p) (periplasm) (EC 3.4.17.13), no gene assigned. MetaNetX MNXR143241.
- H2O + Two linked disacharide pentapeptide murein units (uncrosslinked, middle of chain) → D-Alanine + Two linked disacharide pentapeptide and tetrapeptide murein units (uncrosslinked, middle of chain) in the periplasm. Murein D,D-carboxypeptidase (murein5p5p) (periplasm) (EC 3.4.16.4), encoded by MBJDDIIC_00096 or MBJDDIIC_01596. MetaNetX MNXR101431.
- H2O + Two linked disacharide pentapeptide and tetrapeptide murein units (uncrosslinked, middle of chain) → D-Alanine + Two linked disacharide tetrapeptide murein units (uncrosslinked, middle of chain) in the periplasm. Murein D,D-carboxypeptidase (murein5p4p) (periplasm) (EC 3.4.16.4), encoded by MBJDDIIC_00096 or MBJDDIIC_01596. MetaNetX MNXR143208.
- Two linked disacharide pentapeptide murein units (uncrosslinked, middle of chain) [periplasm] + Undecaprenyl-diphospho-N-acetylmuramoyl-(N-acetylglucosamine)-L-ala-D-glu-meso-2,6-diaminopimeloyl-D-ala-D-ala [cytosol] → H+ [cytosol] + Three linked disacharide pentapeptide murein units (uncrosslinked, middle of chain) [periplasm] + Undecaprenyl diphosphate [cytosol]. Murein polymerizing transglycosylase 2 (three linked units), encoded by MBJDDIIC_01171 or MBJDDIIC_02632 or (MBJDDIIC_01171 and MBJDDIIC_02965) or (MBJDDIIC_02632 and MBJDDIIC_02965). MetaNetX MNXR143250.
- Three linked disacharide pentapeptide murein units (uncrosslinked, middle of chain) → 2 D-Alanine + Three disacharide linked murein units (pentapeptide crosslinked tetrapeptide (A2pm->D-ala) tetrapeptide corsslinked tetrapeptide (A2pm->D-ala)) (middle of chain) in the periplasm. Murein crosslinking transpeptidase 1A:(A2pm->D-ala) (periplasm), encoded by MBJDDIIC_02633. MetaNetX MNXR143205.
- H2O + Three disacharide linked murein units (pentapeptide crosslinked tetrapeptide (A2pm->D-ala) tetrapeptide corsslinked tetrapeptide (A2pm->D-ala)) (middle of chain) → D-Alanine + Three disacharide linked murein units (tetrapeptide crosslinked tetrapeptide (A2pm->D-ala) & tetrapeptide corsslinked tetrapeptide (A2pm->D-ala)) (middle of chain) in the periplasm. Murein D,D-carboxypeptidase (murein5px4px4p) (periplasm) (EC 3.4.16.4), encoded by MBJDDIIC_00096 or MBJDDIIC_01596. MetaNetX MNXR143207.